PROTEIN ASSEMBLY in an organism or community that the file does not name
Subsystem of Reduced_model_CF_WT_P2_Bio142 (LewisLabUCSD/iCHO3K), a genome-scale metabolic model of an organism or community that the file does not name. It holds 8 reactions and 18 genes.

reaction | equation | compartment | EC | gene rule | PMID
Apo-Ai Protein Assembly | 17 l-argininium(1+) + 16 l-aspartate(1-) + 801 atp c10h12n5o13p3 + 5 l-asparagine + 1068 h2o + 19 l-glutamine + 30 l-glutamate(1-) + 23 l-alanine + 10 l-proline + 4 l-methionine + 6 l-histidine + 16 l-serine + 11 glycine + 12 l-threonine + 41 l-leucine + 22 l-lysinium(1+) + 8 l-phenylalanine + 5 l-tryptophan + 7 l-tyrosine + 15 l-valine => 801 phosphate + 801 adp c10h12n5o10p2 + apoa1 | cytosol | - | Bmp1 or Apoa1 | -
Acp Protein Assembly | 3 l-alanine + 3 glycine + l-asparagine + 348 h2o + 13 l-aspartate(1-) + 9 l-glutamate(1-) + l-argininium(1+) + 5 l-proline + 348 atp c10h12n5o13p3 + 3 l-glutamine + 3 l-serine + l-threonine + l-cysteine + 5 l-methionine + 3 l-phenylalanine + 4 l-tyrosine + 8 l-isoleucine + 10 l-leucine + 7 l-lysinium(1+) + 6 l-valine + l-histidine => 261 adp c10h12n5o10p2 + 261 phosphate + 87 amp c10h12n5o7p + 87 diphosphate + mitoapo-acp | mitochondrion | - | Ndufab1 | -
Glycogenin Protein Assembly | 12 l-argininium(1+) + 26 l-aspartate(1-) + 1400 atp c10h12n5o13p3 + 12 l-asparagine + 1400 h2o + 14 l-glutamine + 15 l-glutamate(1-) + 22 l-alanine + 15 l-proline + 8 l-methionine + 9 l-histidine + 31 l-serine + 18 glycine + 25 l-threonine + 6 l-cysteine + 12 l-isoleucine + 39 l-leucine + 18 l-lysinium(1+) + 20 l-phenylalanine + 7 l-tryptophan + 13 l-tyrosine + 28 l-valine => 350 amp c10h12n5o7p + 350 diphosphate + 1050 phosphate + 1050 adp c10h12n5o10p2 + primed glycogenin (glycogenin-8[1,4-glc]) | cytosol | - | Gyg1 | -
Igg hc | 8 l-argininium(1+) [cytosol] + 17 l-aspartate(1-) [cytosol] + 452 atp c10h12n5o13p3 [cytosol] + 19 l-asparagine [cytosol] + 901 h2o [cytosol] + 18 l-glutamine [cytosol] + 20 l-glutamate(1-) [cytosol] + 24 l-alanine [cytosol] + 35 l-proline [cytosol] + 5 l-methionine [cytosol] + 10 l-histidine [cytosol] + 53 l-serine [cytosol] + 31 glycine [cytosol] + 38 l-threonine [cytosol] + 11 l-cysteine [cytosol] + 7 l-isoleucine [cytosol] + 32 l-leucine [cytosol] + 36 l-lysinium(1+) [cytosol] + 13 l-phenylalanine [cytosol] + 9 l-tryptophan [cytosol] + 22 l-tyrosine [cytosol] + 43 l-valine [cytosol] + 900 gtp c10h12n5o14p3 [cytosol] => 451 amp c10h12n5o7p [cytosol] + 901 H+ [cytosol] + 451 diphosphate [cytosol] + 901 phosphate [cytosol] + adp c10h12n5o10p2 [cytosol] + 900 gdp c10h12n5o11p2 [cytosol] + IgG Heavy Chain [endoplasmic reticulum] | several | - | - | -
Igg formation | 0.161 (n-acetyl-d-glucosaminyl-(alpha-d-mannosyl)2-beta-d-mannosyl-diacetylchitobiosyl)-l-asparagine (protein) [Golgi apparatus] + 0.39 fnm2masn [Golgi apparatus] + 0.528 n4-{n-acetyl-beta-d-glucosaminyl-(1,2)-alpha-d-mannosyl-(1,3)-[n-acetyl-beta-d-glucosaminyl-(1,2)-alpha-d-mannosyl-(1,6)]-beta-d-mannosyl-(1,4)-n-acetyl-beta-d-glucosaminyl-(1,4)-[alpha-l-fucosyl-(1,6)]-n-acetyl-beta-d-glucosaminyl}asparagine [Golgi apparatus] + 0.115 {[galactosyl-(1,4)-n-acetyl-glucosaminyl-(1,2)-mannosyl-(1,3)-],[n-acetyl-glucosaminyl-(1,2)-mannosyl-(1,6)-]mannosyl-(1,4)-n-acetyl-glucosaminyl-(1,4)-[fucosyl-(1,6)]-n-acetyl-glucosaminyl}asparagine [Golgi apparatus] + 0.632 lfn2m2masn [Golgi apparatus] + 0.126 lfnm2masn [Golgi apparatus] + 0.023 lnm2masn [Golgi apparatus] + 0.023 keratan sulfate i biosynthesis, precursor 1 [Golgi apparatus] + 2 IgG Heavy Chain [endoplasmic reticulum] + 2 IgG Light Chain [endoplasmic reticulum] => IgG [Golgi apparatus] | several | - | - | -
Igg lc | 6 l-argininium(1+) [cytosol] + 6 l-aspartate(1-) [cytosol] + 214 atp c10h12n5o13p3 [cytosol] + 7 l-asparagine [cytosol] + 425 h2o [cytosol] + 12 l-glutamine [cytosol] + 11 l-glutamate(1-) [cytosol] + 15 l-alanine [cytosol] + 13 l-proline [cytosol] + l-methionine [cytosol] + 3 l-histidine [cytosol] + 35 l-serine [cytosol] + 13 glycine [cytosol] + 17 l-threonine [cytosol] + 5 l-cysteine [cytosol] + 7 l-isoleucine [cytosol] + 13 l-leucine [cytosol] + 13 l-lysinium(1+) [cytosol] + 7 l-phenylalanine [cytosol] + 4 l-tryptophan [cytosol] + 9 l-tyrosine [cytosol] + 16 l-valine [cytosol] + 424 gtp c10h12n5o14p3 [cytosol] => 213 amp c10h12n5o7p [cytosol] + 425 H+ [cytosol] + 213 diphosphate [cytosol] + 425 phosphate [cytosol] + adp c10h12n5o10p2 [cytosol] + 424 gdp c10h12n5o11p2 [cytosol] + IgG Light Chain [endoplasmic reticulum] | several | - | - | -
Lipid droplet formation | 0.0024 1-alkyl 2-acylglycerol 3-phosphocholine + 0.005 chsterol c + 0.19 Diacylglycerol + 0.0014 lysophosphatidylethanolamine + 0.0016 1-phosphatidyl-1d-myo-inositol(1-) + 0.0092 phosphatidylcholine + 0.0034 phosphatidylethanolamine + 0.0002 phosphatidylserine + 0.0004 sphingomyelin betaine + 0.34 cholesterol ester + 0.44 triacylglycerol-ld-pool + 0.0006 lysophosphatidylcholine + 0.005 r total 2 position + 0.0008 1-alkenyl 2-acylglycerol 3-phosphoethanolamine plasmalogen => lipid-droplet | cytosol | - | Plin3 or Fitm1 or Plin2 or Plin4 or Plin1 or Bscl2 or Cidea or Fitm2 | -
Lipid droplet degradation | lipid-droplet => 0.0024 1-alkyl 2-acylglycerol 3-phosphocholine + 0.005 chsterol c + 0.19 Diacylglycerol + 0.0014 lysophosphatidylethanolamine + 0.0016 1-phosphatidyl-1d-myo-inositol(1-) + 0.0092 phosphatidylcholine + 0.0034 phosphatidylethanolamine + 0.0002 phosphatidylserine + 0.0004 sphingomyelin betaine + 0.34 cholesterol ester + 0.44 triacylglycerol-ld-pool + 0.0006 lysophosphatidylcholine + 0.005 r total 2 position + 0.0008 1-alkenyl 2-acylglycerol 3-phosphoethanolamine plasmalogen | cytosol | - | Prkaca or Prkacb or Fabp4 or Ppp1ca or Ppp1cc or Ppp1cb | -